One subsystem of Model Exported from COBRA Toolbox (emilpaulitz/PCM), a genome-scale metabolic model of an organism or community that the file does not name: 8 reactions and 5 genes.

1. 4-hydroxyphenylpyruvate:oxygen oxidoreductase (hydroxylating,decarboxylating); 1.13.11.27
   O2, oxygen + 3-(4-Hydroxyphenyl)pyruvate => CO2, carbon dioxide + Homogentisate  (chloroplast)
   Genes: AT1G06570

2. phytyl-diphosphate:homogentisate phytyltransferase (decarboxylating), EC 2.5.1.115
   [PR010401] Phytyl_diphosphate + Homogentisate => CO2, carbon dioxide + Diphosphate, Pyrophosphate + 2-Methyl-6-phytylquinol  (chloroplast)
   Genes: At2g18950
   Note: Imported from aragem model, gpr from Uniprot

3. S-adenosyl-L-methionine:2-methyl-6-phytyl-1,4-benzoquinol C3-methyltransferase, EC 2.1.1.295
   S-Adenosylmethionine + 2-Methyl-6-phytylquinol <=> Adenosylhomocysteine + H+, proton + 2,3-Dimethyl-5-phytylquinol  (chloroplast)
   Genes: At3g63410

4. rxn07339
   S-Adenosylmethionine + beta-Tocopherol <=> Adenosylhomocysteine + H+, proton + alpha-Tocopherol  (chloroplast)
   Genes: unknown gene
   Note: Enzyme not yet characterized but beta-tocopherol can be produced and alpha-tocopherol is the most active vitamin E

5. gamma-tocopherol lyase (decyclizing), EC 5.5.1.24
   2,3-Dimethyl-5-phytylquinol <=> gamma-Tocopherol  (chloroplast)
   Genes: At4g32770

6. S-adenosyl-L-methionine:gamma-tocopherol 5-O-methyltransferase, EC 2.1.1.95
   S-Adenosylmethionine + gamma-Tocopherol => Adenosylhomocysteine + H+, proton + alpha-Tocopherol  (chloroplast)
   Genes: At1g64970
   Note: Imported from aragem model, gpr from Uniprot

7. delta-tocopherol lyase (decyclizing), EC 5.5.1.24
   2-Methyl-6-phytylquinol <=> delta-Tocopherol  (chloroplast)
   Genes: At4g32770

8. S-adenosyl-L-methionine:delta-tocopherol 5-O-methyltransferase, EC 2.1.1.95
   S-Adenosylmethionine + delta-Tocopherol => Adenosylhomocysteine + H+, proton + beta-Tocopherol  (chloroplast)
   Genes: At1g64970
   Note: Imported from aragem model, gpr from Uniprot

Subsystem: MetaCyc:vitamin E biosynthesis (tocopherols)